TBhypo680_SEED_model (joshamilton/Hamilton_acI_2017): Pentose phosphate pathway
Organism: an organism or community that the file does not name
9 reactions and 10 genes.
The model file names no subsystems; reactions are grouped by the subsystem or pathway that their identifiers have in BiGG, VMH, KEGG or MetaCyc, so a group may be only a fragment of its pathway.

- NADP + beta-D-Glucose 6-phosphate <=> H+ + 6-phospho-D-glucono-1-5-lactone + NADPH in the cytosol_0. beta-D-Glucose-6-phosphate:NADP+ 1-oxoreductase (EC 1.1.1.49), encoded by TBhypo680_CDS_1665.
- H2O + 6-phospho-D-glucono-1-5-lactone => H+ + 6-Phospho-D-gluconate in the cytosol_0. 6-Phospho-D-glucono-1,5-lactone lactonohydrolase (EC 3.1.1.31), encoded by TBhypo680_CDS_1663.
- NADP + 6-Phospho-D-gluconate => CO2 + D-Ribulose5-phosphate + NADPH in the cytosol_0. 6-Phospho-D-gluconate:NADP+ 2-oxidoreductase (decarboxylating) (EC 1.1.1.44), encoded by TBhypo680_CDS_1664.
- D-Ribulose5-phosphate <=> D-Xylulose5-phosphate in the cytosol_0. D-Ribulose-5-phosphate 3-epimerase (EC 5.1.3.1), encoded by TBhypo680_CDS_1697.
- Sedoheptulose7-phosphate + Glyceraldehyde3-phosphate <=> D-Xylulose5-phosphate + ribose-5-phosphate in the cytosol_0. Sedoheptulose-7-phosphate:D-glyceraldehyde-3-phosphate (EC 2.2.1.1), encoded by TBhypo680_CDS_1424 or TBhypo680_CDS_2283.
- ATP + ribose-5-phosphate <=> AMP + PRPP in the cytosol_0. ATP:D-ribose-5-phosphate pyrophosphotransferase (EC 2.7.6.1), encoded by TBhypo680_CDS_2043.
- ribose-5-phosphate <=> D-Ribulose5-phosphate in the cytosol_0. D-Ribose-5-phosphate ketol-isomerase (EC 5.3.1.6), encoded by TBhypo680_CDS_2189.
- deoxyribose-5-phosphate <=> Glyceraldehyde3-phosphate + Acetaldehyde in the cytosol_0. 2-Deoxy-D-ribose-5-phosphate acetaldehyde-lyase (EC 4.1.2.4), encoded by TBhypo680_CDS_2400.
- Sedoheptulose7-phosphate + Glyceraldehyde3-phosphate <=> D-Erythrose4-phosphate + D-fructose-6-phosphate in the cytosol_0. Sedoheptulose-7-phosphate:D-glyceraldehyde-3-phosphate (EC 2.2.1.2), encoded by TBhypo680_CDS_1423.